Nitrogen metabolism in Klebsiella aerogenes
Subsystem of Klebsiella_aerogenes_MODEL (pavan-kumar-s/community_modelling), a genome-scale metabolic model of Klebsiella aerogenes. It holds 9 reactions and 12 genes.
The model file names no subsystems; reactions are grouped by the subsystem or pathway that their identifiers have in BiGG, VMH, KEGG or MetaCyc, so a group may be only a fragment of its pathway.

- NADH + H+ + 2 NO => H2O + NAD + Nitrous oxide in the cytosol. nitrous-oxide:NAD+ oxidoreductase (EC 1.7.1.14), encoded by Klebsiella_aerogenes.CDS.1647.
- 3 NADH + 5 H+ + Nitrite => 2 H2O + 3 NAD + NH3 in the cytosol. ammonium-hydroxide:NADP+ oxidoreductase (EC 1.7.1.4, 1.6.6.-, 1.7.1.15), encoded by Klebsiella_aerogenes.CDS.3673 and Klebsiella_aerogenes.CDS.4515 and Klebsiella_aerogenes.CDS.3672 and Klebsiella_aerogenes.CDS.4514.
- H+ + H2CO3 <=> H2O + CO2 in the cytosol. carbonate hydro-lyase (carbon-dioxide-forming) (EC 4.2.1.1), encoded by Klebsiella_aerogenes.CDS.1349 and Klebsiella_aerogenes.CDS.3401 and Klebsiella_aerogenes.CDS.4487 and Klebsiella_aerogenes.CDS.3058.
- 3 NADPH + 5 H+ + Nitrite => 2 H2O + 3 NADP + NH3 in the cytosol. Nitrite reductase (NAD(P)H) (EC 1.7.1.4), encoded by Klebsiella_aerogenes.CDS.3672 or (Klebsiella_aerogenes.CDS.3673 and Klebsiella_aerogenes.CDS.4515).
- H2O + NAD + NH3 <=> NADH + 2 H+ + Hydroxylamine in the cytosol. ammonia:NAD+ oxidoreductase (EC 1.7.99.1, 1.7.1.10), encoded by Klebsiella_aerogenes.CDS.4132.
- NADH + 2 O2 + 2 NO => NAD + H+ + 2 Nitrate in the cytosol. nitric oxide, NAD(P)H2:oxygen oxidoreductase (EC 1.14.12.17), encoded by Klebsiella_aerogenes.CDS.4319.
- NADPH + 2 O2 + 2 NO => NADP + H+ + 2 Nitrate in the cytosol. nitric oxide, NADPH2:oxygen oxidoreductase (EC 1.14.12.17), encoded by Klebsiella_aerogenes.CDS.4319.
- H+ + H2CO3 + Cyanate <=> CO2 + Carbamate in the cytosol. Cyanate C-N-lyase (EC 4.2.1.104), encoded by Klebsiella_aerogenes.CDS.4486.
- 2 H+ + Carbamate => CO2 + NH3 in the cytosol. carbamate hydro-lyase (EC 3.5.1.110, 4.2.1.104), no gene assigned.